AGORA2 Escherichia coli DEC14C: Propanoate metabolism
Organism: Escherichia coli DEC14C
17 reactions and 32 genes.

1. 2-Hydroxybutyrate:NAD+ Oxidoreductase (2HBO), EC 1.1.1.27
   2-Hydroxybutyrate + NAD+ <=> 2-Oxobutanoate + H+ + NADH  (cytosol)
   Genes: BD97_RS04505
   Rhea 36374; KEGG R01000; MetaNetX MNXR94796

2. 2-Oxobutanoate formate lyase (OBTFL), EC 2.3.1.54
   2-Oxobutanoate + CoA => Formate + Propanoyl-CoA  (cytosol)
   Genes: (BD97_RS17865 or BD97_RS18590 or BD97_RS06830 or BD97_RS02305) or BD97_RS06830
   MetaNetX MNXR3938

3. 2-Methylcitrate Synthase (MCITS), EC 2.3.3.5
   H2O + Oxaloacetate + Propanoyl-CoA => 2-methylcitrate(3-) + CoA + H+  (cytosol)
   Genes: (BD97_RS21050 or WP_001285908.1) or BD97_RS01975
   Rhea 23783; KEGG R00931; MetaNetX MNXR101417

4. 2-methylcitrate dehydratase (MCITD), EC 4.2.1.79
   2-methylcitrate(3-) => (Z)-but-2-ene-1,2,3-tricarboxylate + H2O  (cytosol)
   Genes: WP_001275861.1 or BD97_RS21045
   MetaNetX MNXR33677

5. 2-methylisocitrate dehydratase (MICITD), EC 4.2.1.99
   (Z)-but-2-ene-1,2,3-tricarboxylate + H2O => (2S,3R)-3-hydroxybutane-1,2,3-tricarboxylate  (cytosol)

6. methylisocitrate lyase (MCITL2), EC 4.1.3.30
   (2S,3R)-3-hydroxybutane-1,2,3-tricarboxylate <=> Pyruvate + Succinate  (cytosol)
   Genes: BD97_RS21055 or WP_000052173.1
   MetaNetX MNXR3442

7. Malonyl CoA pyruvate carboxytransferase (MALCOAPYRCT)
   Malonyl-CoA + Pyruvate <=> Acetyl-CoA + Oxaloacetate  (cytosol)
   Genes: BD97_RS00690
   MetaNetX MNXR14578

8. S 2 Methyl 3 oxopropanoyl CoA pyruvate carboxyltransferase (PYRCT)
   (S)-methylmalonyl-CoA(5-) + Pyruvate <=> Oxaloacetate + Propanoyl-CoA  (cytosol)
   Genes: BD97_RS00690
   MetaNetX MNXR84576

9. Propanoyl-CoA:acetyl-CoA C-acyltransferase (PPCOACAT)
   choloyl-CoA(4-) + Propanoyl-CoA <=> 3alpha,7alpha,12alpha-trihydroxy-24-oxo-5beta-cholestan-26-oyl-CoA(4-) + CoA  (cytosol)
   Genes: BD97_RS21000 or WP_001342766.1

10. Phosphate acetyltransferase (PTA2), EC 2.3.1.8
   phosphate + Propanoyl-CoA => CoA + Propanoyl phosphate  (cytosol)
   Genes: BD97_RS10985 or WP_000086722.1
   MetaNetX MNXR4501

11. Propionate kinase (PPAKr), EC 2.7.2.1
   ADP + Propanoyl phosphate <=> ATP + Propionate  (cytosol)
   Genes: (WP_000095707.1 or BD97_RS06825 or BD97_RS10990) or BD97_RS06825 or BD97_RS06825
   MetaNetX MNXR4375

12. Acetate Coenzyme A Ligase (ADP-Forming) (ACCOAL), EC 6.2.1.13
   ATP + CoA + Propionate => ADP + phosphate + Propanoyl-CoA  (cytosol)
   Genes: (WP_000010270.1 or BD97_RS21040) and (BD97_RS01695 or WP_000078239.1)
   MetaNetX MNXR95221

13. Acetyl Coenzyme A Synthase (Propionate) (ACS2), EC 6.2.1.17
   ATP + CoA + Propionate => AMP + Propanoyl-CoA + Diphosphate  (cytosol)
   Genes: WP_000010270.1 or BD97_RS21040
   MetaNetX MNXR95222

14. 3-Hydroxypropionate Dehydrogenase (3HPPD), EC 1.1.1.59
   3-hydroxypropionate + NAD+ <=> H+ + 3-oxopropanoate + NADH  (cytosol)
   Genes: BD97_RS15085
   MetaNetX MNXR161

15. 3-Oxopropanoate:NADP+ oxidoreductase (decarboxylating, CoA-acetylating) (MMSAD5)
   CoA + 3-oxopropanoate + NADP+ <=> H+ + Malonyl-CoA + NADPH  (cytosol)
   Genes: BD97_RS05395 or WP_001289162.1 or WP_000799956.1
   MetaNetX MNXR8994

16. Acetoacetyl Coenzyme A:Acetate Coa-Transferase (AACOAT), EC 6.2.1.16
   Acetoacetate + ATP + CoA => Acetoacetyl-CoA + AMP + Diphosphate  (cytosol)
   Genes: unknown gene and (BD97_RS13515 or WP_001295492.1)
   Rhea 16120; KEGG R01357; MetaNetX MNXR95136

17. Methylmalonyl-CoA mutase (MMM2r), EC 5.4.99.2
   Succinyl-CoA <=> (R)-methylmalonyl-CoA(5-)  (cytosol)
   Genes: WP_000064257.1 or BD97_RS08115
   MetaNetX MNXR3604

Genes: BD97_RS04505, BD97_RS15085, BD97_RS13515, WP_001295492.1, WP_000010270.1, BD97_RS21040, BD97_RS01695, WP_000078239.1, BD97_RS00690, WP_001275861.1, BD97_RS21045, BD97_RS21055, WP_000052173.1, BD97_RS21050, WP_001285908.1, BD97_RS01975, WP_000064257.1, BD97_RS08115, BD97_RS05395, WP_001289162.1, WP_000799956.1, BD97_RS17865, BD97_RS18590, BD97_RS06830, BD97_RS02305, WP_000095707.1, BD97_RS06825, BD97_RS10990, BD97_RS21000, WP_001342766.1, BD97_RS10985, WP_000086722.1